One subsystem of reconC (resendislab/Modeling_Heterogeneity_Cancer_Metabolism_MICOM), a genome-scale metabolic model of Homo sapiens: 3 reactions and 3 genes.

- all-trans-retinoate ⇌ isotretinoin in the cytoplasm. 13-cis-retinoic acid isomerase, encoded by GSTM1 or GSTM1 or GSTP1 or GSTA1. PMID 1503811, 9677409, 9806904.
- phosphatidylcholine + all-trans-retinol → 1-lysophosphatidylcholine + fatty acid 9-cis-retinol in the cytoplasm. Lecithin retinol acyltransferase (9-cis), no gene assigned. PMID 1503811.
- H2O + fatty acid 9-cis-retinol → H+ + fatty acid anion + all-trans-retinol in the cytoplasm. retinyl ester hydrolase (9-cis), no gene assigned. PMID 1503811.

Subsystem: Vitamin A metabolism